One subsystem of ecModel (SysBioChalmers/EnzymeConstrained_humanModels), a genome-scale metabolic model of Homo sapiens: 1094 reactions and 11 genes (part 1 of 7).

reaction | equation | compartment | EC | gene rule | PMID
(arm) | ATP + CoA + oleate => pmet_HMR_2959 | endoplasmic reticulum | - | ACSL4 or ACSBG1 or ACSL3 or ACSBG2 or SLC27A2 or ACSL1 or ACSL6 or ACSL5 or MEIKIN | -
(No1) | 0.0095785 prot_O60488 [extracellular] + pmet_HMR_2959 [endoplasmic reticulum] => AMP [endoplasmic reticulum] + oleoyl-CoA [endoplasmic reticulum] + PPi [endoplasmic reticulum] | several | - | ACSL4 | -
(No2) | 0.0095785 prot_Q96GR2 [extracellular] + pmet_HMR_2959 [endoplasmic reticulum] => AMP [endoplasmic reticulum] + oleoyl-CoA [endoplasmic reticulum] + PPi [endoplasmic reticulum] | several | - | ACSBG1 | -
(No3) | 0.0095785 prot_O95573 [extracellular] + pmet_HMR_2959 [endoplasmic reticulum] => AMP [endoplasmic reticulum] + oleoyl-CoA [endoplasmic reticulum] + PPi [endoplasmic reticulum] | several | - | ACSL3 | -
(No4) | 0.0095785 prot_Q5FVE4 [extracellular] + pmet_HMR_2959 [endoplasmic reticulum] => AMP [endoplasmic reticulum] + oleoyl-CoA [endoplasmic reticulum] + PPi [endoplasmic reticulum] | several | - | ACSBG2 | -
(No5) | 0.0095785 prot_O14975 [extracellular] + pmet_HMR_2959 [endoplasmic reticulum] => AMP [endoplasmic reticulum] + oleoyl-CoA [endoplasmic reticulum] + PPi [endoplasmic reticulum] | several | - | SLC27A2 | -
(No6) | 0.0095785 prot_P33121 [extracellular] + pmet_HMR_2959 [endoplasmic reticulum] => AMP [endoplasmic reticulum] + oleoyl-CoA [endoplasmic reticulum] + PPi [endoplasmic reticulum] | several | - | ACSL1 | -
(No7) | 0.0095785 prot_Q9UKU0 [extracellular] + pmet_HMR_2959 [endoplasmic reticulum] => AMP [endoplasmic reticulum] + oleoyl-CoA [endoplasmic reticulum] + PPi [endoplasmic reticulum] | several | - | ACSL6 | -
(No8) | 0.0095785 prot_Q9ULC5 [extracellular] + pmet_HMR_2959 [endoplasmic reticulum] => AMP [endoplasmic reticulum] + oleoyl-CoA [endoplasmic reticulum] + PPi [endoplasmic reticulum] | several | - | ACSL5 | -
(No9) | 0.0095785 prot_A0A087WXM9 [extracellular] + pmet_HMR_2959 [endoplasmic reticulum] => AMP [endoplasmic reticulum] + oleoyl-CoA [endoplasmic reticulum] + PPi [endoplasmic reticulum] | several | - | MEIKIN | -
(arm) | AMP + lauroyl-CoA + PPi => pmet_HMR_2942 | endoplasmic reticulum | - | ACSL4 or ACSBG1 or ACSL3 or ACSBG2 or SLC27A2 or ACSL1 or ACSL6 or ACSL5 or MEIKIN | -
(No1) | 0.00023148 prot_O60488 [extracellular] + pmet_HMR_2942 [endoplasmic reticulum] => ATP [endoplasmic reticulum] + CoA [endoplasmic reticulum] + lauric acid [endoplasmic reticulum] | several | - | ACSL4 | -
(reversible) (arm) | ATP + CoA + lauric acid => pmet_HMR_2942_REV | endoplasmic reticulum | - | ACSL4 or ACSBG1 or ACSL3 or ACSBG2 or SLC27A2 or ACSL1 or ACSL6 or ACSL5 or MEIKIN | -
(reversible) (No1) | 0.0095785 prot_O60488 [extracellular] + pmet_HMR_2942_REV [endoplasmic reticulum] => AMP [endoplasmic reticulum] + lauroyl-CoA [endoplasmic reticulum] + PPi [endoplasmic reticulum] | several | - | ACSL4 | -
(reversible) (No2) | 0.0095785 prot_Q96GR2 [extracellular] + pmet_HMR_2942_REV [endoplasmic reticulum] => AMP [endoplasmic reticulum] + lauroyl-CoA [endoplasmic reticulum] + PPi [endoplasmic reticulum] | several | - | ACSBG1 | -
(reversible) (No3) | 0.0095785 prot_O95573 [extracellular] + pmet_HMR_2942_REV [endoplasmic reticulum] => AMP [endoplasmic reticulum] + lauroyl-CoA [endoplasmic reticulum] + PPi [endoplasmic reticulum] | several | - | ACSL3 | -
(reversible) (No4) | 0.0095785 prot_Q5FVE4 [extracellular] + pmet_HMR_2942_REV [endoplasmic reticulum] => AMP [endoplasmic reticulum] + lauroyl-CoA [endoplasmic reticulum] + PPi [endoplasmic reticulum] | several | - | ACSBG2 | -
(reversible) (No5) | 0.0095785 prot_O14975 [extracellular] + pmet_HMR_2942_REV [endoplasmic reticulum] => AMP [endoplasmic reticulum] + lauroyl-CoA [endoplasmic reticulum] + PPi [endoplasmic reticulum] | several | - | SLC27A2 | -
(reversible) (No6) | 0.0095785 prot_P33121 [extracellular] + pmet_HMR_2942_REV [endoplasmic reticulum] => AMP [endoplasmic reticulum] + lauroyl-CoA [endoplasmic reticulum] + PPi [endoplasmic reticulum] | several | - | ACSL1 | -
(reversible) (No7) | 0.0095785 prot_Q9UKU0 [extracellular] + pmet_HMR_2942_REV [endoplasmic reticulum] => AMP [endoplasmic reticulum] + lauroyl-CoA [endoplasmic reticulum] + PPi [endoplasmic reticulum] | several | - | ACSL6 | -
(reversible) (No8) | 0.0095785 prot_Q9ULC5 [extracellular] + pmet_HMR_2942_REV [endoplasmic reticulum] => AMP [endoplasmic reticulum] + lauroyl-CoA [endoplasmic reticulum] + PPi [endoplasmic reticulum] | several | - | ACSL5 | -
(reversible) (No9) | 0.0095785 prot_A0A087WXM9 [extracellular] + pmet_HMR_2942_REV [endoplasmic reticulum] => AMP [endoplasmic reticulum] + lauroyl-CoA [endoplasmic reticulum] + PPi [endoplasmic reticulum] | several | - | MEIKIN | -
(No2) | 0.00023148 prot_Q96GR2 [extracellular] + pmet_HMR_2942 [endoplasmic reticulum] => ATP [endoplasmic reticulum] + CoA [endoplasmic reticulum] + lauric acid [endoplasmic reticulum] | several | - | ACSBG1 | -
(No3) | 0.00023148 prot_O95573 [extracellular] + pmet_HMR_2942 [endoplasmic reticulum] => ATP [endoplasmic reticulum] + CoA [endoplasmic reticulum] + lauric acid [endoplasmic reticulum] | several | - | ACSL3 | -
(No4) | 0.00023148 prot_Q5FVE4 [extracellular] + pmet_HMR_2942 [endoplasmic reticulum] => ATP [endoplasmic reticulum] + CoA [endoplasmic reticulum] + lauric acid [endoplasmic reticulum] | several | - | ACSBG2 | -
(No5) | 0.00023148 prot_O14975 [extracellular] + pmet_HMR_2942 [endoplasmic reticulum] => ATP [endoplasmic reticulum] + CoA [endoplasmic reticulum] + lauric acid [endoplasmic reticulum] | several | - | SLC27A2 | -
(No6) | 0.00023148 prot_P33121 [extracellular] + pmet_HMR_2942 [endoplasmic reticulum] => ATP [endoplasmic reticulum] + CoA [endoplasmic reticulum] + lauric acid [endoplasmic reticulum] | several | - | ACSL1 | -
(No7) | 0.00023148 prot_Q9UKU0 [extracellular] + pmet_HMR_2942 [endoplasmic reticulum] => ATP [endoplasmic reticulum] + CoA [endoplasmic reticulum] + lauric acid [endoplasmic reticulum] | several | - | ACSL6 | -
(No8) | 0.00023148 prot_Q9ULC5 [extracellular] + pmet_HMR_2942 [endoplasmic reticulum] => ATP [endoplasmic reticulum] + CoA [endoplasmic reticulum] + lauric acid [endoplasmic reticulum] | several | - | ACSL5 | -
(No9) | 0.00023148 prot_A0A087WXM9 [extracellular] + pmet_HMR_2942 [endoplasmic reticulum] => ATP [endoplasmic reticulum] + CoA [endoplasmic reticulum] + lauric acid [endoplasmic reticulum] | several | - | MEIKIN | -
(arm) | AMP + PPi + tridecanoyl-CoA => pmet_HMR_2943 | endoplasmic reticulum | - | ACSL4 or ACSBG1 or ACSL3 or ACSBG2 or SLC27A2 or ACSL1 or ACSL6 or ACSL5 or MEIKIN | -
(No1) | 0.00023148 prot_O60488 [extracellular] + pmet_HMR_2943 [endoplasmic reticulum] => ATP [endoplasmic reticulum] + CoA [endoplasmic reticulum] + tridecylic acid [endoplasmic reticulum] | several | - | ACSL4 | -
(reversible) (arm) | ATP + CoA + tridecylic acid => pmet_HMR_2943_REV | endoplasmic reticulum | - | ACSL4 or ACSBG1 or ACSL3 or ACSBG2 or SLC27A2 or ACSL1 or ACSL6 or ACSL5 or MEIKIN | -
(reversible) (No1) | 0.0095785 prot_O60488 [extracellular] + pmet_HMR_2943_REV [endoplasmic reticulum] => AMP [endoplasmic reticulum] + PPi [endoplasmic reticulum] + tridecanoyl-CoA [endoplasmic reticulum] | several | - | ACSL4 | -
(reversible) (No2) | 0.0095785 prot_Q96GR2 [extracellular] + pmet_HMR_2943_REV [endoplasmic reticulum] => AMP [endoplasmic reticulum] + PPi [endoplasmic reticulum] + tridecanoyl-CoA [endoplasmic reticulum] | several | - | ACSBG1 | -
(reversible) (No3) | 0.0095785 prot_O95573 [extracellular] + pmet_HMR_2943_REV [endoplasmic reticulum] => AMP [endoplasmic reticulum] + PPi [endoplasmic reticulum] + tridecanoyl-CoA [endoplasmic reticulum] | several | - | ACSL3 | -
(reversible) (No4) | 0.0095785 prot_Q5FVE4 [extracellular] + pmet_HMR_2943_REV [endoplasmic reticulum] => AMP [endoplasmic reticulum] + PPi [endoplasmic reticulum] + tridecanoyl-CoA [endoplasmic reticulum] | several | - | ACSBG2 | -
(reversible) (No5) | 0.0095785 prot_O14975 [extracellular] + pmet_HMR_2943_REV [endoplasmic reticulum] => AMP [endoplasmic reticulum] + PPi [endoplasmic reticulum] + tridecanoyl-CoA [endoplasmic reticulum] | several | - | SLC27A2 | -
(reversible) (No6) | 0.0095785 prot_P33121 [extracellular] + pmet_HMR_2943_REV [endoplasmic reticulum] => AMP [endoplasmic reticulum] + PPi [endoplasmic reticulum] + tridecanoyl-CoA [endoplasmic reticulum] | several | - | ACSL1 | -
(reversible) (No7) | 0.0095785 prot_Q9UKU0 [extracellular] + pmet_HMR_2943_REV [endoplasmic reticulum] => AMP [endoplasmic reticulum] + PPi [endoplasmic reticulum] + tridecanoyl-CoA [endoplasmic reticulum] | several | - | ACSL6 | -
(reversible) (No8) | 0.0095785 prot_Q9ULC5 [extracellular] + pmet_HMR_2943_REV [endoplasmic reticulum] => AMP [endoplasmic reticulum] + PPi [endoplasmic reticulum] + tridecanoyl-CoA [endoplasmic reticulum] | several | - | ACSL5 | -
(reversible) (No9) | 0.0095785 prot_A0A087WXM9 [extracellular] + pmet_HMR_2943_REV [endoplasmic reticulum] => AMP [endoplasmic reticulum] + PPi [endoplasmic reticulum] + tridecanoyl-CoA [endoplasmic reticulum] | several | - | MEIKIN | -
(No2) | 0.00023148 prot_Q96GR2 [extracellular] + pmet_HMR_2943 [endoplasmic reticulum] => ATP [endoplasmic reticulum] + CoA [endoplasmic reticulum] + tridecylic acid [endoplasmic reticulum] | several | - | ACSBG1 | -
(No3) | 0.00023148 prot_O95573 [extracellular] + pmet_HMR_2943 [endoplasmic reticulum] => ATP [endoplasmic reticulum] + CoA [endoplasmic reticulum] + tridecylic acid [endoplasmic reticulum] | several | - | ACSL3 | -
(No4) | 0.00023148 prot_Q5FVE4 [extracellular] + pmet_HMR_2943 [endoplasmic reticulum] => ATP [endoplasmic reticulum] + CoA [endoplasmic reticulum] + tridecylic acid [endoplasmic reticulum] | several | - | ACSBG2 | -
(No5) | 0.00023148 prot_O14975 [extracellular] + pmet_HMR_2943 [endoplasmic reticulum] => ATP [endoplasmic reticulum] + CoA [endoplasmic reticulum] + tridecylic acid [endoplasmic reticulum] | several | - | SLC27A2 | -
(No6) | 0.00023148 prot_P33121 [extracellular] + pmet_HMR_2943 [endoplasmic reticulum] => ATP [endoplasmic reticulum] + CoA [endoplasmic reticulum] + tridecylic acid [endoplasmic reticulum] | several | - | ACSL1 | -
(No7) | 0.00023148 prot_Q9UKU0 [extracellular] + pmet_HMR_2943 [endoplasmic reticulum] => ATP [endoplasmic reticulum] + CoA [endoplasmic reticulum] + tridecylic acid [endoplasmic reticulum] | several | - | ACSL6 | -
(No8) | 0.00023148 prot_Q9ULC5 [extracellular] + pmet_HMR_2943 [endoplasmic reticulum] => ATP [endoplasmic reticulum] + CoA [endoplasmic reticulum] + tridecylic acid [endoplasmic reticulum] | several | - | ACSL5 | -
(No9) | 0.00023148 prot_A0A087WXM9 [extracellular] + pmet_HMR_2943 [endoplasmic reticulum] => ATP [endoplasmic reticulum] + CoA [endoplasmic reticulum] + tridecylic acid [endoplasmic reticulum] | several | - | MEIKIN | -
(arm) | AMP + myristoyl-CoA + PPi => pmet_HMR_2944 | endoplasmic reticulum | - | ACSL4 or ACSBG1 or ACSL3 or ACSBG2 or SLC27A2 or ACSL1 or ACSL6 or ACSL5 or MEIKIN | -
(No1) | 0.00023148 prot_O60488 [extracellular] + pmet_HMR_2944 [endoplasmic reticulum] => ATP [endoplasmic reticulum] + CoA [endoplasmic reticulum] + myristic acid [endoplasmic reticulum] | several | - | ACSL4 | -
(reversible) (arm) | ATP + CoA + myristic acid => pmet_HMR_2944_REV | endoplasmic reticulum | - | ACSL4 or ACSBG1 or ACSL3 or ACSBG2 or SLC27A2 or ACSL1 or ACSL6 or ACSL5 or MEIKIN | -
(reversible) (No1) | 0.0095785 prot_O60488 [extracellular] + pmet_HMR_2944_REV [endoplasmic reticulum] => AMP [endoplasmic reticulum] + myristoyl-CoA [endoplasmic reticulum] + PPi [endoplasmic reticulum] | several | - | ACSL4 | -
(reversible) (No2) | 0.0095785 prot_Q96GR2 [extracellular] + pmet_HMR_2944_REV [endoplasmic reticulum] => AMP [endoplasmic reticulum] + myristoyl-CoA [endoplasmic reticulum] + PPi [endoplasmic reticulum] | several | - | ACSBG1 | -
(reversible) (No3) | 0.0095785 prot_O95573 [extracellular] + pmet_HMR_2944_REV [endoplasmic reticulum] => AMP [endoplasmic reticulum] + myristoyl-CoA [endoplasmic reticulum] + PPi [endoplasmic reticulum] | several | - | ACSL3 | -
(reversible) (No4) | 0.0095785 prot_Q5FVE4 [extracellular] + pmet_HMR_2944_REV [endoplasmic reticulum] => AMP [endoplasmic reticulum] + myristoyl-CoA [endoplasmic reticulum] + PPi [endoplasmic reticulum] | several | - | ACSBG2 | -
(reversible) (No5) | 0.0095785 prot_O14975 [extracellular] + pmet_HMR_2944_REV [endoplasmic reticulum] => AMP [endoplasmic reticulum] + myristoyl-CoA [endoplasmic reticulum] + PPi [endoplasmic reticulum] | several | - | SLC27A2 | -
(reversible) (No6) | 0.0095785 prot_P33121 [extracellular] + pmet_HMR_2944_REV [endoplasmic reticulum] => AMP [endoplasmic reticulum] + myristoyl-CoA [endoplasmic reticulum] + PPi [endoplasmic reticulum] | several | - | ACSL1 | -
(reversible) (No7) | 0.0095785 prot_Q9UKU0 [extracellular] + pmet_HMR_2944_REV [endoplasmic reticulum] => AMP [endoplasmic reticulum] + myristoyl-CoA [endoplasmic reticulum] + PPi [endoplasmic reticulum] | several | - | ACSL6 | -
(reversible) (No8) | 0.0095785 prot_Q9ULC5 [extracellular] + pmet_HMR_2944_REV [endoplasmic reticulum] => AMP [endoplasmic reticulum] + myristoyl-CoA [endoplasmic reticulum] + PPi [endoplasmic reticulum] | several | - | ACSL5 | -
(reversible) (No9) | 0.0095785 prot_A0A087WXM9 [extracellular] + pmet_HMR_2944_REV [endoplasmic reticulum] => AMP [endoplasmic reticulum] + myristoyl-CoA [endoplasmic reticulum] + PPi [endoplasmic reticulum] | several | - | MEIKIN | -
(No2) | 0.00023148 prot_Q96GR2 [extracellular] + pmet_HMR_2944 [endoplasmic reticulum] => ATP [endoplasmic reticulum] + CoA [endoplasmic reticulum] + myristic acid [endoplasmic reticulum] | several | - | ACSBG1 | -
(No3) | 0.00023148 prot_O95573 [extracellular] + pmet_HMR_2944 [endoplasmic reticulum] => ATP [endoplasmic reticulum] + CoA [endoplasmic reticulum] + myristic acid [endoplasmic reticulum] | several | - | ACSL3 | -
(No4) | 0.00023148 prot_Q5FVE4 [extracellular] + pmet_HMR_2944 [endoplasmic reticulum] => ATP [endoplasmic reticulum] + CoA [endoplasmic reticulum] + myristic acid [endoplasmic reticulum] | several | - | ACSBG2 | -
(No5) | 0.00023148 prot_O14975 [extracellular] + pmet_HMR_2944 [endoplasmic reticulum] => ATP [endoplasmic reticulum] + CoA [endoplasmic reticulum] + myristic acid [endoplasmic reticulum] | several | - | SLC27A2 | -
(No6) | 0.00023148 prot_P33121 [extracellular] + pmet_HMR_2944 [endoplasmic reticulum] => ATP [endoplasmic reticulum] + CoA [endoplasmic reticulum] + myristic acid [endoplasmic reticulum] | several | - | ACSL1 | -
(No7) | 0.00023148 prot_Q9UKU0 [extracellular] + pmet_HMR_2944 [endoplasmic reticulum] => ATP [endoplasmic reticulum] + CoA [endoplasmic reticulum] + myristic acid [endoplasmic reticulum] | several | - | ACSL6 | -
(No8) | 0.00023148 prot_Q9ULC5 [extracellular] + pmet_HMR_2944 [endoplasmic reticulum] => ATP [endoplasmic reticulum] + CoA [endoplasmic reticulum] + myristic acid [endoplasmic reticulum] | several | - | ACSL5 | -
(No9) | 0.00023148 prot_A0A087WXM9 [extracellular] + pmet_HMR_2944 [endoplasmic reticulum] => ATP [endoplasmic reticulum] + CoA [endoplasmic reticulum] + myristic acid [endoplasmic reticulum] | several | - | MEIKIN | -
(arm) | 5-tetradecenoyl-CoA + AMP + PPi => pmet_HMR_2945 | endoplasmic reticulum | - | ACSL4 or ACSBG1 or ACSL3 or ACSBG2 or SLC27A2 or ACSL1 or ACSL6 or ACSL5 or MEIKIN | -
(No1) | 0.00023148 prot_O60488 [extracellular] + pmet_HMR_2945 [endoplasmic reticulum] => ATP [endoplasmic reticulum] + CoA [endoplasmic reticulum] + physeteric acid [endoplasmic reticulum] | several | - | ACSL4 | -
(reversible) (arm) | ATP + CoA + physeteric acid => pmet_HMR_2945_REV | endoplasmic reticulum | - | ACSL4 or ACSBG1 or ACSL3 or ACSBG2 or SLC27A2 or ACSL1 or ACSL6 or ACSL5 or MEIKIN | -
(reversible) (No1) | 0.0095785 prot_O60488 [extracellular] + pmet_HMR_2945_REV [endoplasmic reticulum] => 5-tetradecenoyl-CoA [endoplasmic reticulum] + AMP [endoplasmic reticulum] + PPi [endoplasmic reticulum] | several | - | ACSL4 | -
(reversible) (No2) | 0.0095785 prot_Q96GR2 [extracellular] + pmet_HMR_2945_REV [endoplasmic reticulum] => 5-tetradecenoyl-CoA [endoplasmic reticulum] + AMP [endoplasmic reticulum] + PPi [endoplasmic reticulum] | several | - | ACSBG1 | -
(reversible) (No3) | 0.0095785 prot_O95573 [extracellular] + pmet_HMR_2945_REV [endoplasmic reticulum] => 5-tetradecenoyl-CoA [endoplasmic reticulum] + AMP [endoplasmic reticulum] + PPi [endoplasmic reticulum] | several | - | ACSL3 | -
(reversible) (No4) | 0.0095785 prot_Q5FVE4 [extracellular] + pmet_HMR_2945_REV [endoplasmic reticulum] => 5-tetradecenoyl-CoA [endoplasmic reticulum] + AMP [endoplasmic reticulum] + PPi [endoplasmic reticulum] | several | - | ACSBG2 | -
(reversible) (No5) | 0.0095785 prot_O14975 [extracellular] + pmet_HMR_2945_REV [endoplasmic reticulum] => 5-tetradecenoyl-CoA [endoplasmic reticulum] + AMP [endoplasmic reticulum] + PPi [endoplasmic reticulum] | several | - | SLC27A2 | -
(reversible) (No6) | 0.0095785 prot_P33121 [extracellular] + pmet_HMR_2945_REV [endoplasmic reticulum] => 5-tetradecenoyl-CoA [endoplasmic reticulum] + AMP [endoplasmic reticulum] + PPi [endoplasmic reticulum] | several | - | ACSL1 | -
(reversible) (No7) | 0.0095785 prot_Q9UKU0 [extracellular] + pmet_HMR_2945_REV [endoplasmic reticulum] => 5-tetradecenoyl-CoA [endoplasmic reticulum] + AMP [endoplasmic reticulum] + PPi [endoplasmic reticulum] | several | - | ACSL6 | -
(reversible) (No8) | 0.0095785 prot_Q9ULC5 [extracellular] + pmet_HMR_2945_REV [endoplasmic reticulum] => 5-tetradecenoyl-CoA [endoplasmic reticulum] + AMP [endoplasmic reticulum] + PPi [endoplasmic reticulum] | several | - | ACSL5 | -
(reversible) (No9) | 0.0095785 prot_A0A087WXM9 [extracellular] + pmet_HMR_2945_REV [endoplasmic reticulum] => 5-tetradecenoyl-CoA [endoplasmic reticulum] + AMP [endoplasmic reticulum] + PPi [endoplasmic reticulum] | several | - | MEIKIN | -
(No2) | 0.00023148 prot_Q96GR2 [extracellular] + pmet_HMR_2945 [endoplasmic reticulum] => ATP [endoplasmic reticulum] + CoA [endoplasmic reticulum] + physeteric acid [endoplasmic reticulum] | several | - | ACSBG1 | -
(No3) | 0.00023148 prot_O95573 [extracellular] + pmet_HMR_2945 [endoplasmic reticulum] => ATP [endoplasmic reticulum] + CoA [endoplasmic reticulum] + physeteric acid [endoplasmic reticulum] | several | - | ACSL3 | -
(No4) | 0.00023148 prot_Q5FVE4 [extracellular] + pmet_HMR_2945 [endoplasmic reticulum] => ATP [endoplasmic reticulum] + CoA [endoplasmic reticulum] + physeteric acid [endoplasmic reticulum] | several | - | ACSBG2 | -
(No5) | 0.00023148 prot_O14975 [extracellular] + pmet_HMR_2945 [endoplasmic reticulum] => ATP [endoplasmic reticulum] + CoA [endoplasmic reticulum] + physeteric acid [endoplasmic reticulum] | several | - | SLC27A2 | -
(No6) | 0.00023148 prot_P33121 [extracellular] + pmet_HMR_2945 [endoplasmic reticulum] => ATP [endoplasmic reticulum] + CoA [endoplasmic reticulum] + physeteric acid [endoplasmic reticulum] | several | - | ACSL1 | -
(No7) | 0.00023148 prot_Q9UKU0 [extracellular] + pmet_HMR_2945 [endoplasmic reticulum] => ATP [endoplasmic reticulum] + CoA [endoplasmic reticulum] + physeteric acid [endoplasmic reticulum] | several | - | ACSL6 | -
(No8) | 0.00023148 prot_Q9ULC5 [extracellular] + pmet_HMR_2945 [endoplasmic reticulum] => ATP [endoplasmic reticulum] + CoA [endoplasmic reticulum] + physeteric acid [endoplasmic reticulum] | several | - | ACSL5 | -
(No9) | 0.00023148 prot_A0A087WXM9 [extracellular] + pmet_HMR_2945 [endoplasmic reticulum] => ATP [endoplasmic reticulum] + CoA [endoplasmic reticulum] + physeteric acid [endoplasmic reticulum] | several | - | MEIKIN | -
(arm) | (9E)-tetradecenoic acid + ATP + CoA => pmet_HMR_2946 | endoplasmic reticulum | - | ACSL4 or ACSBG1 or ACSL3 or ACSBG2 or SLC27A2 or ACSL1 or ACSL6 or ACSL5 or MEIKIN | -
(No1) | 0.0095785 prot_O60488 [extracellular] + pmet_HMR_2946 [endoplasmic reticulum] => (9E)-tetradecenoyl-CoA [endoplasmic reticulum] + AMP [endoplasmic reticulum] + PPi [endoplasmic reticulum] | several | - | ACSL4 | -
(reversible) (arm) | (9E)-tetradecenoyl-CoA + AMP + PPi => pmet_HMR_2946_REV | endoplasmic reticulum | - | ACSL4 or ACSBG1 or ACSL3 or ACSBG2 or SLC27A2 or ACSL1 or ACSL6 or ACSL5 or MEIKIN | -
(reversible) (No1) | 0.00023148 prot_O60488 [extracellular] + pmet_HMR_2946_REV [endoplasmic reticulum] => (9E)-tetradecenoic acid [endoplasmic reticulum] + ATP [endoplasmic reticulum] + CoA [endoplasmic reticulum] | several | - | ACSL4 | -
(reversible) (No2) | 0.00023148 prot_Q96GR2 [extracellular] + pmet_HMR_2946_REV [endoplasmic reticulum] => (9E)-tetradecenoic acid [endoplasmic reticulum] + ATP [endoplasmic reticulum] + CoA [endoplasmic reticulum] | several | - | ACSBG1 | -
(reversible) (No3) | 0.00023148 prot_O95573 [extracellular] + pmet_HMR_2946_REV [endoplasmic reticulum] => (9E)-tetradecenoic acid [endoplasmic reticulum] + ATP [endoplasmic reticulum] + CoA [endoplasmic reticulum] | several | - | ACSL3 | -
(reversible) (No4) | 0.00023148 prot_Q5FVE4 [extracellular] + pmet_HMR_2946_REV [endoplasmic reticulum] => (9E)-tetradecenoic acid [endoplasmic reticulum] + ATP [endoplasmic reticulum] + CoA [endoplasmic reticulum] | several | - | ACSBG2 | -
(reversible) (No5) | 0.00023148 prot_O14975 [extracellular] + pmet_HMR_2946_REV [endoplasmic reticulum] => (9E)-tetradecenoic acid [endoplasmic reticulum] + ATP [endoplasmic reticulum] + CoA [endoplasmic reticulum] | several | - | SLC27A2 | -
(reversible) (No6) | 0.00023148 prot_P33121 [extracellular] + pmet_HMR_2946_REV [endoplasmic reticulum] => (9E)-tetradecenoic acid [endoplasmic reticulum] + ATP [endoplasmic reticulum] + CoA [endoplasmic reticulum] | several | - | ACSL1 | -
(reversible) (No7) | 0.00023148 prot_Q9UKU0 [extracellular] + pmet_HMR_2946_REV [endoplasmic reticulum] => (9E)-tetradecenoic acid [endoplasmic reticulum] + ATP [endoplasmic reticulum] + CoA [endoplasmic reticulum] | several | - | ACSL6 | -
(reversible) (No8) | 0.00023148 prot_Q9ULC5 [extracellular] + pmet_HMR_2946_REV [endoplasmic reticulum] => (9E)-tetradecenoic acid [endoplasmic reticulum] + ATP [endoplasmic reticulum] + CoA [endoplasmic reticulum] | several | - | ACSL5 | -
(reversible) (No9) | 0.00023148 prot_A0A087WXM9 [extracellular] + pmet_HMR_2946_REV [endoplasmic reticulum] => (9E)-tetradecenoic acid [endoplasmic reticulum] + ATP [endoplasmic reticulum] + CoA [endoplasmic reticulum] | several | - | MEIKIN | -
(No2) | 0.0095785 prot_Q96GR2 [extracellular] + pmet_HMR_2946 [endoplasmic reticulum] => (9E)-tetradecenoyl-CoA [endoplasmic reticulum] + AMP [endoplasmic reticulum] + PPi [endoplasmic reticulum] | several | - | ACSBG1 | -
(No3) | 0.0095785 prot_O95573 [extracellular] + pmet_HMR_2946 [endoplasmic reticulum] => (9E)-tetradecenoyl-CoA [endoplasmic reticulum] + AMP [endoplasmic reticulum] + PPi [endoplasmic reticulum] | several | - | ACSL3 | -
(No4) | 0.0095785 prot_Q5FVE4 [extracellular] + pmet_HMR_2946 [endoplasmic reticulum] => (9E)-tetradecenoyl-CoA [endoplasmic reticulum] + AMP [endoplasmic reticulum] + PPi [endoplasmic reticulum] | several | - | ACSBG2 | -
(No5) | 0.0095785 prot_O14975 [extracellular] + pmet_HMR_2946 [endoplasmic reticulum] => (9E)-tetradecenoyl-CoA [endoplasmic reticulum] + AMP [endoplasmic reticulum] + PPi [endoplasmic reticulum] | several | - | SLC27A2 | -
(No6) | 0.0095785 prot_P33121 [extracellular] + pmet_HMR_2946 [endoplasmic reticulum] => (9E)-tetradecenoyl-CoA [endoplasmic reticulum] + AMP [endoplasmic reticulum] + PPi [endoplasmic reticulum] | several | - | ACSL1 | -
(No7) | 0.0095785 prot_Q9UKU0 [extracellular] + pmet_HMR_2946 [endoplasmic reticulum] => (9E)-tetradecenoyl-CoA [endoplasmic reticulum] + AMP [endoplasmic reticulum] + PPi [endoplasmic reticulum] | several | - | ACSL6 | -
(No8) | 0.0095785 prot_Q9ULC5 [extracellular] + pmet_HMR_2946 [endoplasmic reticulum] => (9E)-tetradecenoyl-CoA [endoplasmic reticulum] + AMP [endoplasmic reticulum] + PPi [endoplasmic reticulum] | several | - | ACSL5 | -
(No9) | 0.0095785 prot_A0A087WXM9 [extracellular] + pmet_HMR_2946 [endoplasmic reticulum] => (9E)-tetradecenoyl-CoA [endoplasmic reticulum] + AMP [endoplasmic reticulum] + PPi [endoplasmic reticulum] | several | - | MEIKIN | -
(arm) | (7Z)-tetradecenoic acid + ATP + CoA => pmet_HMR_2947 | endoplasmic reticulum | - | ACSL4 or ACSBG1 or ACSL3 or ACSBG2 or SLC27A2 or ACSL1 or ACSL6 or ACSL5 or MEIKIN | -
(No1) | 0.0095785 prot_O60488 [extracellular] + pmet_HMR_2947 [endoplasmic reticulum] => (7Z)-tetradecenoyl-CoA [endoplasmic reticulum] + AMP [endoplasmic reticulum] + PPi [endoplasmic reticulum] | several | - | ACSL4 | -
(reversible) (arm) | (7Z)-tetradecenoyl-CoA + AMP + PPi => pmet_HMR_2947_REV | endoplasmic reticulum | - | ACSL4 or ACSBG1 or ACSL3 or ACSBG2 or SLC27A2 or ACSL1 or ACSL6 or ACSL5 or MEIKIN | -
(reversible) (No1) | 0.00023148 prot_O60488 [extracellular] + pmet_HMR_2947_REV [endoplasmic reticulum] => (7Z)-tetradecenoic acid [endoplasmic reticulum] + ATP [endoplasmic reticulum] + CoA [endoplasmic reticulum] | several | - | ACSL4 | -
(reversible) (No2) | 0.00023148 prot_Q96GR2 [extracellular] + pmet_HMR_2947_REV [endoplasmic reticulum] => (7Z)-tetradecenoic acid [endoplasmic reticulum] + ATP [endoplasmic reticulum] + CoA [endoplasmic reticulum] | several | - | ACSBG1 | -
(reversible) (No3) | 0.00023148 prot_O95573 [extracellular] + pmet_HMR_2947_REV [endoplasmic reticulum] => (7Z)-tetradecenoic acid [endoplasmic reticulum] + ATP [endoplasmic reticulum] + CoA [endoplasmic reticulum] | several | - | ACSL3 | -
(reversible) (No4) | 0.00023148 prot_Q5FVE4 [extracellular] + pmet_HMR_2947_REV [endoplasmic reticulum] => (7Z)-tetradecenoic acid [endoplasmic reticulum] + ATP [endoplasmic reticulum] + CoA [endoplasmic reticulum] | several | - | ACSBG2 | -
(reversible) (No5) | 0.00023148 prot_O14975 [extracellular] + pmet_HMR_2947_REV [endoplasmic reticulum] => (7Z)-tetradecenoic acid [endoplasmic reticulum] + ATP [endoplasmic reticulum] + CoA [endoplasmic reticulum] | several | - | SLC27A2 | -
(reversible) (No6) | 0.00023148 prot_P33121 [extracellular] + pmet_HMR_2947_REV [endoplasmic reticulum] => (7Z)-tetradecenoic acid [endoplasmic reticulum] + ATP [endoplasmic reticulum] + CoA [endoplasmic reticulum] | several | - | ACSL1 | -
(reversible) (No7) | 0.00023148 prot_Q9UKU0 [extracellular] + pmet_HMR_2947_REV [endoplasmic reticulum] => (7Z)-tetradecenoic acid [endoplasmic reticulum] + ATP [endoplasmic reticulum] + CoA [endoplasmic reticulum] | several | - | ACSL6 | -
(reversible) (No8) | 0.00023148 prot_Q9ULC5 [extracellular] + pmet_HMR_2947_REV [endoplasmic reticulum] => (7Z)-tetradecenoic acid [endoplasmic reticulum] + ATP [endoplasmic reticulum] + CoA [endoplasmic reticulum] | several | - | ACSL5 | -
(reversible) (No9) | 0.00023148 prot_A0A087WXM9 [extracellular] + pmet_HMR_2947_REV [endoplasmic reticulum] => (7Z)-tetradecenoic acid [endoplasmic reticulum] + ATP [endoplasmic reticulum] + CoA [endoplasmic reticulum] | several | - | MEIKIN | -
(No2) | 0.0095785 prot_Q96GR2 [extracellular] + pmet_HMR_2947 [endoplasmic reticulum] => (7Z)-tetradecenoyl-CoA [endoplasmic reticulum] + AMP [endoplasmic reticulum] + PPi [endoplasmic reticulum] | several | - | ACSBG1 | -
(No3) | 0.0095785 prot_O95573 [extracellular] + pmet_HMR_2947 [endoplasmic reticulum] => (7Z)-tetradecenoyl-CoA [endoplasmic reticulum] + AMP [endoplasmic reticulum] + PPi [endoplasmic reticulum] | several | - | ACSL3 | -
(No4) | 0.0095785 prot_Q5FVE4 [extracellular] + pmet_HMR_2947 [endoplasmic reticulum] => (7Z)-tetradecenoyl-CoA [endoplasmic reticulum] + AMP [endoplasmic reticulum] + PPi [endoplasmic reticulum] | several | - | ACSBG2 | -
(No5) | 0.0095785 prot_O14975 [extracellular] + pmet_HMR_2947 [endoplasmic reticulum] => (7Z)-tetradecenoyl-CoA [endoplasmic reticulum] + AMP [endoplasmic reticulum] + PPi [endoplasmic reticulum] | several | - | SLC27A2 | -
(No6) | 0.0095785 prot_P33121 [extracellular] + pmet_HMR_2947 [endoplasmic reticulum] => (7Z)-tetradecenoyl-CoA [endoplasmic reticulum] + AMP [endoplasmic reticulum] + PPi [endoplasmic reticulum] | several | - | ACSL1 | -
(No7) | 0.0095785 prot_Q9UKU0 [extracellular] + pmet_HMR_2947 [endoplasmic reticulum] => (7Z)-tetradecenoyl-CoA [endoplasmic reticulum] + AMP [endoplasmic reticulum] + PPi [endoplasmic reticulum] | several | - | ACSL6 | -
(No8) | 0.0095785 prot_Q9ULC5 [extracellular] + pmet_HMR_2947 [endoplasmic reticulum] => (7Z)-tetradecenoyl-CoA [endoplasmic reticulum] + AMP [endoplasmic reticulum] + PPi [endoplasmic reticulum] | several | - | ACSL5 | -
(No9) | 0.0095785 prot_A0A087WXM9 [extracellular] + pmet_HMR_2947 [endoplasmic reticulum] => (7Z)-tetradecenoyl-CoA [endoplasmic reticulum] + AMP [endoplasmic reticulum] + PPi [endoplasmic reticulum] | several | - | MEIKIN | -
(arm) | AMP + pentadecanoyl-CoA + PPi => pmet_HMR_2948 | endoplasmic reticulum | - | ACSL4 or ACSBG1 or ACSL3 or ACSBG2 or SLC27A2 or ACSL1 or ACSL6 or ACSL5 or MEIKIN | -
(No1) | 0.00023148 prot_O60488 [extracellular] + pmet_HMR_2948 [endoplasmic reticulum] => ATP [endoplasmic reticulum] + CoA [endoplasmic reticulum] + pentadecylic acid [endoplasmic reticulum] | several | - | ACSL4 | -
(reversible) (arm) | ATP + CoA + pentadecylic acid => pmet_HMR_2948_REV | endoplasmic reticulum | - | ACSL4 or ACSBG1 or ACSL3 or ACSBG2 or SLC27A2 or ACSL1 or ACSL6 or ACSL5 or MEIKIN | -
(reversible) (No1) | 0.0095785 prot_O60488 [extracellular] + pmet_HMR_2948_REV [endoplasmic reticulum] => AMP [endoplasmic reticulum] + pentadecanoyl-CoA [endoplasmic reticulum] + PPi [endoplasmic reticulum] | several | - | ACSL4 | -
(reversible) (No2) | 0.0095785 prot_Q96GR2 [extracellular] + pmet_HMR_2948_REV [endoplasmic reticulum] => AMP [endoplasmic reticulum] + pentadecanoyl-CoA [endoplasmic reticulum] + PPi [endoplasmic reticulum] | several | - | ACSBG1 | -
(reversible) (No3) | 0.0095785 prot_O95573 [extracellular] + pmet_HMR_2948_REV [endoplasmic reticulum] => AMP [endoplasmic reticulum] + pentadecanoyl-CoA [endoplasmic reticulum] + PPi [endoplasmic reticulum] | several | - | ACSL3 | -
(reversible) (No4) | 0.0095785 prot_Q5FVE4 [extracellular] + pmet_HMR_2948_REV [endoplasmic reticulum] => AMP [endoplasmic reticulum] + pentadecanoyl-CoA [endoplasmic reticulum] + PPi [endoplasmic reticulum] | several | - | ACSBG2 | -
(reversible) (No5) | 0.0095785 prot_O14975 [extracellular] + pmet_HMR_2948_REV [endoplasmic reticulum] => AMP [endoplasmic reticulum] + pentadecanoyl-CoA [endoplasmic reticulum] + PPi [endoplasmic reticulum] | several | - | SLC27A2 | -
(reversible) (No6) | 0.0095785 prot_P33121 [extracellular] + pmet_HMR_2948_REV [endoplasmic reticulum] => AMP [endoplasmic reticulum] + pentadecanoyl-CoA [endoplasmic reticulum] + PPi [endoplasmic reticulum] | several | - | ACSL1 | -
(reversible) (No7) | 0.0095785 prot_Q9UKU0 [extracellular] + pmet_HMR_2948_REV [endoplasmic reticulum] => AMP [endoplasmic reticulum] + pentadecanoyl-CoA [endoplasmic reticulum] + PPi [endoplasmic reticulum] | several | - | ACSL6 | -
(reversible) (No8) | 0.0095785 prot_Q9ULC5 [extracellular] + pmet_HMR_2948_REV [endoplasmic reticulum] => AMP [endoplasmic reticulum] + pentadecanoyl-CoA [endoplasmic reticulum] + PPi [endoplasmic reticulum] | several | - | ACSL5 | -
(reversible) (No9) | 0.0095785 prot_A0A087WXM9 [extracellular] + pmet_HMR_2948_REV [endoplasmic reticulum] => AMP [endoplasmic reticulum] + pentadecanoyl-CoA [endoplasmic reticulum] + PPi [endoplasmic reticulum] | several | - | MEIKIN | -
(No2) | 0.00023148 prot_Q96GR2 [extracellular] + pmet_HMR_2948 [endoplasmic reticulum] => ATP [endoplasmic reticulum] + CoA [endoplasmic reticulum] + pentadecylic acid [endoplasmic reticulum] | several | - | ACSBG1 | -
(No3) | 0.00023148 prot_O95573 [extracellular] + pmet_HMR_2948 [endoplasmic reticulum] => ATP [endoplasmic reticulum] + CoA [endoplasmic reticulum] + pentadecylic acid [endoplasmic reticulum] | several | - | ACSL3 | -
(No4) | 0.00023148 prot_Q5FVE4 [extracellular] + pmet_HMR_2948 [endoplasmic reticulum] => ATP [endoplasmic reticulum] + CoA [endoplasmic reticulum] + pentadecylic acid [endoplasmic reticulum] | several | - | ACSBG2 | -
(No5) | 0.00023148 prot_O14975 [extracellular] + pmet_HMR_2948 [endoplasmic reticulum] => ATP [endoplasmic reticulum] + CoA [endoplasmic reticulum] + pentadecylic acid [endoplasmic reticulum] | several | - | SLC27A2 | -
(No6) | 0.00023148 prot_P33121 [extracellular] + pmet_HMR_2948 [endoplasmic reticulum] => ATP [endoplasmic reticulum] + CoA [endoplasmic reticulum] + pentadecylic acid [endoplasmic reticulum] | several | - | ACSL1 | -
(No7) | 0.00023148 prot_Q9UKU0 [extracellular] + pmet_HMR_2948 [endoplasmic reticulum] => ATP [endoplasmic reticulum] + CoA [endoplasmic reticulum] + pentadecylic acid [endoplasmic reticulum] | several | - | ACSL6 | -
(No8) | 0.00023148 prot_Q9ULC5 [extracellular] + pmet_HMR_2948 [endoplasmic reticulum] => ATP [endoplasmic reticulum] + CoA [endoplasmic reticulum] + pentadecylic acid [endoplasmic reticulum] | several | - | ACSL5 | -
(No9) | 0.00023148 prot_A0A087WXM9 [extracellular] + pmet_HMR_2948 [endoplasmic reticulum] => ATP [endoplasmic reticulum] + CoA [endoplasmic reticulum] + pentadecylic acid [endoplasmic reticulum] | several | - | MEIKIN | -
(arm) | AMP + palmitoyl-CoA + PPi => pmet_HMR_2949 | endoplasmic reticulum | - | ACSL4 or ACSBG1 or ACSL3 or ACSBG2 or SLC27A2 or ACSL1 or ACSL6 or ACSL5 or MEIKIN | -
(No1) | 0.00023148 prot_O60488 [extracellular] + pmet_HMR_2949 [endoplasmic reticulum] => ATP [endoplasmic reticulum] + CoA [endoplasmic reticulum] + palmitate [endoplasmic reticulum] | several | - | ACSL4 | -
(reversible) (arm) | ATP + CoA + palmitate => pmet_HMR_2949_REV | endoplasmic reticulum | - | ACSL4 or ACSBG1 or ACSL3 or ACSBG2 or SLC27A2 or ACSL1 or ACSL6 or ACSL5 or MEIKIN | -
(reversible) (No1) | 0.0095785 prot_O60488 [extracellular] + pmet_HMR_2949_REV [endoplasmic reticulum] => AMP [endoplasmic reticulum] + palmitoyl-CoA [endoplasmic reticulum] + PPi [endoplasmic reticulum] | several | - | ACSL4 | -
(reversible) (No2) | 0.0095785 prot_Q96GR2 [extracellular] + pmet_HMR_2949_REV [endoplasmic reticulum] => AMP [endoplasmic reticulum] + palmitoyl-CoA [endoplasmic reticulum] + PPi [endoplasmic reticulum] | several | - | ACSBG1 | -
(reversible) (No3) | 0.0095785 prot_O95573 [extracellular] + pmet_HMR_2949_REV [endoplasmic reticulum] => AMP [endoplasmic reticulum] + palmitoyl-CoA [endoplasmic reticulum] + PPi [endoplasmic reticulum] | several | - | ACSL3 | -
(reversible) (No4) | 0.0095785 prot_Q5FVE4 [extracellular] + pmet_HMR_2949_REV [endoplasmic reticulum] => AMP [endoplasmic reticulum] + palmitoyl-CoA [endoplasmic reticulum] + PPi [endoplasmic reticulum] | several | - | ACSBG2 | -
(reversible) (No5) | 0.0095785 prot_O14975 [extracellular] + pmet_HMR_2949_REV [endoplasmic reticulum] => AMP [endoplasmic reticulum] + palmitoyl-CoA [endoplasmic reticulum] + PPi [endoplasmic reticulum] | several | - | SLC27A2 | -
(reversible) (No6) | 0.0095785 prot_P33121 [extracellular] + pmet_HMR_2949_REV [endoplasmic reticulum] => AMP [endoplasmic reticulum] + palmitoyl-CoA [endoplasmic reticulum] + PPi [endoplasmic reticulum] | several | - | ACSL1 | -
(reversible) (No7) | 0.0095785 prot_Q9UKU0 [extracellular] + pmet_HMR_2949_REV [endoplasmic reticulum] => AMP [endoplasmic reticulum] + palmitoyl-CoA [endoplasmic reticulum] + PPi [endoplasmic reticulum] | several | - | ACSL6 | -

Subsystem: Fatty acid activation (endoplasmic reticular)